One subsystem of 170 (SBRG/bigg_models), a genome-scale metabolic model of an organism or community that the file does not name: 271 reactions and 7 genes (part 2 of 2).

134. Glycerol-3-phosphate transport via diffusion (extracellular to periplasm)
   Glycerol 3-phosphate [extracellular] <=> Glycerol 3-phosphate [periplasm]
   Genes: Y75_p0232 or Y75_p0901 or Y75_p1353 or Y75_p2176

135. D-glycerate transport via diffusion (extracellular to periplasm)
   (R)-Glycerate [extracellular] <=> (R)-Glycerate [periplasm]
   Genes: Y75_p0232 or Y75_p0901 or Y75_p1353 or Y75_p2176

136. Glycolate transport via diffusion (extracellular to periplasm)
   Glycolate [extracellular] <=> Glycolate [periplasm]
   Genes: Y75_p0232 or Y75_p0901 or Y75_p1353 or Y75_p2176

137. Glycerol transport via diffusion (extracellular to periplasm)
   Glycerol [extracellular] <=> Glycerol [periplasm]
   Genes: Y75_p0232 or Y75_p0901 or Y75_p1353 or Y75_p2176

138. Glycine transport via diffusion (extracellular to periplasm)
   Glycine [extracellular] <=> Glycine [periplasm]
   Genes: Y75_p0232 or Y75_p0901 or Y75_p1353 or Y75_p2176

139. GMP transport via diffusion (extracellular to periplasm)
   GMP [extracellular] <=> GMP [periplasm]
   Genes: Y75_p1353 or Y75_p2176 or Y75_p0232 or Y75_p0901

140. Guanosine transport via diffusion (extracellular to periplasm)
   Guanosine [extracellular] <=> Guanosine [periplasm]
   Genes: Y75_p0232 or Y75_p0901 or Y75_p1353 or Y75_p2176

141. Glutathione (ox) transport via diffusion (extracellular to periplasm)
   Oxidized glutathione [extracellular] <=> Oxidized glutathione [periplasm]
   Genes: Y75_p0232 or Y75_p0901 or Y75_p1353 or Y75_p2176

142. Glutathione transport via diffusion (extracellular to periplasm)
   Reduced glutathione [extracellular] <=> Reduced glutathione [periplasm]
   Genes: Y75_p0232 or Y75_p0901 or Y75_p1353 or Y75_p2176

143. GTP transport via diffusion (extracellular to periplasm)
   GTP [extracellular] <=> GTP [periplasm]
   Genes: Y75_p0232 or Y75_p0901 or Y75_p1353 or Y75_p2176

144. Hydrogen peroxide transport via diffusion (external)
   Hydrogen peroxide [extracellular] <=> Hydrogen peroxide [periplasm]
   Genes: Y75_p0232 or Y75_p0901 or Y75_p1353 or Y75_p2176

145. H2O transport via diffusion (extracellular to periplasm)
   H2O [extracellular] <=> H2O [periplasm]
   Genes: Y75_p0929 or Y75_p3311 or Y75_p2176 or Y75_p0232 or Y75_p1295 or Y75_p1353 or Y75_p0901 (can also be spontaneous)

146. H2s transport via diffusion (extracellular to periplasm)
   Hydrogen sulfide [extracellular] <=> Hydrogen sulfide [periplasm]
   Genes: Y75_p0232 or Y75_p0901 or Y75_p1353 or Y75_p2176

147. Hydrogen transport via diffusion (extracellular to periplasm)
   H2 [extracellular] <=> H2 [periplasm]
   Genes: Y75_p0232 or Y75_p0901 or Y75_p1353 or Y75_p2176

148. 3-hydroxycinnamic acid transport via diffusion (extracellular to periplasm)
   3-hydroxycinnamic acid [extracellular] <=> 3-hydroxycinnamic acid [periplasm]
   Genes: Y75_p0232 or Y75_p0901 or Y75_p1353 or Y75_p2176

149. Mercury (Hg+2) transport via diffusion (extracellular to periplasm)
   Hg2+ [extracellular] <=> Hg2+ [periplasm]
   Genes: Y75_p0232 or Y75_p0901 or Y75_p1353 or Y75_p2176

150. L-histidine transport via diffusion (extracellular to periplasm)
   L-Histidine [extracellular] <=> L-Histidine [periplasm]
   Genes: Y75_p0232 or Y75_p0901 or Y75_p1353 or Y75_p2176

151. L-homoserine transport via diffusion (extracellular to periplasm)
   L-Homoserine [extracellular] <=> L-Homoserine [periplasm]
   Genes: Y75_p0232 or Y75_p0901 or Y75_p1353 or Y75_p2176

152. 3-(3-hydroxyphenyl)propionate transport via diffusion (extracellular to periplasm)
   3-(3-hydroxy-phenyl)propionate [extracellular] <=> 3-(3-hydroxy-phenyl)propionate [periplasm]
   Genes: Y75_p0901 or Y75_p1353 or Y75_p2176 or Y75_p0232

153. Hexanoate transport via diffusion (extracellular to periplasm)
   Hexanoate (n-C6:0) [extracellular] <=> Hexanoate (n-C6:0) [periplasm]
   Genes: Y75_p2176 or Y75_p0232 or Y75_p0901 or Y75_p1353

154. Hypoxanthine transport via diffusion (extracellular to periplasm)
   Hypoxanthine [extracellular] <=> Hypoxanthine [periplasm]
   Genes: Y75_p0232 or Y75_p0901 or Y75_p1353 or Y75_p2176

155. Proton transport via diffusion (extracellular to periplasm)
   H+ [extracellular] <=> H+ [periplasm]
   Genes: Y75_p0901 or Y75_p1353 or Y75_p2176 or Y75_p0232

156. L-idonate transport via diffusion (extracellular to periplasm)
   L-Idonate [extracellular] <=> L-Idonate [periplasm]
   Genes: Y75_p0232 or Y75_p0901 or Y75_p1353 or Y75_p2176

157. L-isoleucine transport via diffusion (extracellular to periplasm)
   L-Isoleucine [extracellular] <=> L-Isoleucine [periplasm]
   Genes: Y75_p0232 or Y75_p0901 or Y75_p1353 or Y75_p2176

158. IMP transport via diffusion (extracellular to periplasm)
   IMP [extracellular] <=> IMP [periplasm]
   Genes: Y75_p0232 or Y75_p0901 or Y75_p1353 or Y75_p2176

159. Indole transport via diffusion (extracellular to periplasm)
   Indole [extracellular] <=> Indole [periplasm]
   Genes: Y75_p0232 or Y75_p0901 or Y75_p1353 or Y75_p2176

160. Inositol transport via diffusion (extracellular to periplasm)
   myo-Inositol [extracellular] <=> myo-Inositol [periplasm]
   Genes: Y75_p0232 or Y75_p0901 or Y75_p1353 or Y75_p2176

161. Isethionate transport via diffusion (extracellular to periplasm)
   Isethionic acid [extracellular] <=> Isethionic acid [periplasm]
   Genes: Y75_p0232 or Y75_p0901 or Y75_p1353 or Y75_p2176

162. Potassium transport via diffusion (extracellular to periplasm)
   potassium [extracellular] <=> potassium [periplasm]
   Genes: Y75_p0232 or Y75_p0901 or Y75_p1353 or Y75_p2176

163. L-LACtex
   L-Lactate [extracellular] <=> L-Lactate [periplasm]
   Genes: Y75_p0901 or Y75_p1353 or Y75_p2176 or Y75_p0232

164. L-alanyl-D-glutamate transport via diffusion (extracellular to periplasm)
   L-alanine-D-glutamate [extracellular] <=> L-alanine-D-glutamate [periplasm]
   Genes: Y75_p2176 or Y75_p1353 or Y75_p0232 or Y75_p0901

165. L-alanyl-L-glutamate transport via diffusion (extracellular to periplasm)
   L-alanine-L-glutamate [extracellular] <=> L-alanine-L-glutamate [periplasm]
   Genes: Y75_p2176 or Y75_p1353 or Y75_p0232 or Y75_p0901

166. Lactose transport via diffusion (extracellular to periplasm)
   Lactose [extracellular] <=> Lactose [periplasm]
   Genes: Y75_p0232 or Y75_p0901 or Y75_p1353 or Y75_p2176

167. L-leucine transport via diffusion (extracellular to periplasm)
   L-Leucine [extracellular] <=> L-Leucine [periplasm]
   Genes: Y75_p0232 or Y75_p0901 or Y75_p1353 or Y75_p2176

168. Lipoate transport via diffusion (extracellular to periplasm)
   Lipoate [extracellular] <=> Lipoate [periplasm]
   Genes: Y75_p1353 or Y75_p2176 or Y75_p0901 or Y75_p0232

169. L-lysine transport via diffusion (extracellular to periplasm)
   L-Lysine [extracellular] <=> L-Lysine [periplasm]
   Genes: Y75_p0232 or Y75_p0901 or Y75_p1353 or Y75_p2176

170. L-Lyxose transport via diffusion (extracellular to periplasm)
   L-Lyxose [extracellular] <=> L-Lyxose [periplasm]
   Genes: Y75_p0232 or Y75_p0901 or Y75_p1353 or Y75_p2176

171. D-Malate transport via diffusion (extracellular to periplasm)
   D-Malate [extracellular] <=> D-Malate [periplasm]
   Genes: Y75_p2176 or Y75_p1353 or Y75_p0232 or Y75_p0901

172. Malate transport via diffusion (extracellular to periplasm)
   L-Malate [extracellular] <=> L-Malate [periplasm]
   Genes: Y75_p0232 or Y75_p0901 or Y75_p1353 or Y75_p2176

173. Mannose 6-phosphate transport via diffusion (extracellular to periplasm)
   D-Mannose 6-phosphate [extracellular] <=> D-Mannose 6-phosphate [periplasm]
   Genes: Y75_p0232 or Y75_p0901 or Y75_p1353 or Y75_p2176

174. 2-O-alpha-mannosyl-D-glycerate transport via diffusion (extracellular to periplasm)
   2(alpha-D-Mannosyl)-D-glycerate [extracellular] <=> 2(alpha-D-Mannosyl)-D-glycerate [periplasm]
   Genes: Y75_p0232 or Y75_p0901 or Y75_p1353 or Y75_p2176

175. D-mannose transport via diffusion (extracellular to periplasm)
   D-Mannose [extracellular] <=> D-Mannose [periplasm]
   Genes: Y75_p0232 or Y75_p0901 or Y75_p1353 or Y75_p2176

176. Melibiose transport via diffusion (extracellular to periplasm)
   Melibiose [extracellular] <=> Melibiose [periplasm]
   Genes: Y75_p0232 or Y75_p0901 or Y75_p1353 or Y75_p2176

177. Methanol transport via diffusion (extracellular to periplasm)
   Methanol [extracellular] <=> Methanol [periplasm]
   Genes: Y75_p1353 or Y75_p0901 or Y75_p2176 or Y75_p0232

178. D-methionine transport via diffusion (extracellular to periplasm)
   D-Methionine [extracellular] <=> D-Methionine [periplasm]
   Genes: Y75_p0232 or Y75_p0901 or Y75_p1353 or Y75_p2176

179. L-methionine S-oxide diffusion (extracellular)
   L-Methionine Sulfoxide [extracellular] <=> L-Methionine Sulfoxide [periplasm]
   Genes: Y75_p0232 or Y75_p0901 or Y75_p1353 or Y75_p2176

180. L-methionine R-oxide diffusion (extracellular)
   L-methionine-R-sulfoxide [extracellular] <=> L-methionine-R-sulfoxide [periplasm]
   Genes: Y75_p0232 or Y75_p0901 or Y75_p1353 or Y75_p2176

181. L-methionine transport via diffusion (extracellular to periplasm)
   L-Methionine [extracellular] <=> L-Methionine [periplasm]
   Genes: Y75_p0232 or Y75_p0901 or Y75_p1353 or Y75_p2176

182. Magnesium (Mg+2) transport via diffusion (extracellular to periplasm)
   magnesium [extracellular] <=> magnesium [periplasm]
   Genes: Y75_p0232 or Y75_p0901 or Y75_p1353 or Y75_p2176

183. Minocycline transport via diffusion (extracellular to periplasm)
   minocycline [extracellular] <=> minocycline [periplasm]
   Genes: Y75_p1353 or Y75_p2176 or Y75_p0901 or Y75_p0232

184. S-methyl-L-methionine transport via diffusion (extracellular to periplasm)
   S-Methyl-L-methionine [extracellular] <=> S-Methyl-L-methionine [periplasm]
   Genes: Y75_p0232 or Y75_p0901 or Y75_p1353 or Y75_p2176

185. Mannitol transport via diffusion (extracellular to periplasm)
   D-Mannitol [extracellular] <=> D-Mannitol [periplasm]
   Genes: Y75_p0232 or Y75_p0901 or Y75_p1353 or Y75_p2176

186. Manganese (Mn+2) transport via diffusion (extracellular to periplasm)
   Mn2+ [extracellular] <=> Mn2+ [periplasm]
   Genes: Y75_p0232 or Y75_p0901 or Y75_p1353 or Y75_p2176

187. Molybdate transport via diffusion (extracellular to periplasm)
   Molybdate [extracellular] <=> Molybdate [periplasm]
   Genes: Y75_p0232 or Y75_p0901 or Y75_p1353 or Y75_p2176

188. Methanesulfonate transport via diffusion (extracellular to periplasm)
   methanesulfonate [extracellular] <=> methanesulfonate [periplasm]
   Genes: Y75_p0232 or Y75_p0901 or Y75_p1353 or Y75_p2176

189. Nitrious oxide transport via diffusion (extracellular to periplasm)
   Nitrous oxide [extracellular] <=> Nitrous oxide [periplasm]
   Genes: Y75_p0232 or Y75_p0901 or Y75_p1353 or Y75_p2176

190. Nicotinic acid transport via diffusion (extracellular to periplasm)
   Nicotinate [extracellular] <=> Nicotinate [periplasm]
   Genes: Y75_p0232 or Y75_p0901 or Y75_p1353 or Y75_p2176

191. Sodium transport via diffusion (extracellular to periplasm)
   Sodium [extracellular] <=> Sodium [periplasm]
   Genes: Y75_p0232 or Y75_p0901 or Y75_p1353 or Y75_p2176

192. Ammonia transport via diffusion (extracellular to periplasm)
   Ammonium [extracellular] <=> Ammonium [periplasm]
   Genes: Y75_p0232 or Y75_p0901 or Y75_p1353 or Y75_p2176

193. Nickel transport via diffusion (extracellular to periplasm)
   nickel [extracellular] <=> nickel [periplasm]
   Genes: Y75_p0232 or Y75_p0901 or Y75_p1353 or Y75_p2176

194. NMN transport via diffusion (extracellular to periplasm)
   NMN [extracellular] <=> NMN [periplasm]
   Genes: Y75_p0232 or Y75_p0901 or Y75_p1353 or Y75_p2176

195. Nitrite transport via diffusion (extracellular to periplasm)
   Nitrite [extracellular] <=> Nitrite [periplasm]
   Genes: Y75_p0232 or Y75_p0901 or Y75_p1353 or Y75_p2176

196. Nitrate transport via diffusion (extracellular to periplasm)
   Nitrate [extracellular] <=> Nitrate [periplasm]
   Genes: Y75_p1353 or Y75_p0232 or Y75_p0901 or Y75_p2176

197. Nitric oxide transport via diffusion (extracellular to periplasm)
   Nitric oxide [extracellular] <=> Nitric oxide [periplasm]
   Genes: Y75_p0232 or Y75_p0901 or Y75_p1353 or Y75_p2176

198. Superoxide anion transport via diffusion (extracellular to periplasm)
   Superoxide anion [extracellular] <=> Superoxide anion [periplasm]
   Genes: Y75_p1353 or Y75_p2176 or Y75_p0232 or Y75_p0901

199. Oxygen transport via diffusion (extracellular to periplasm)
   O2 [extracellular] <=> O2 [periplasm]
   Genes: Y75_p0232 or Y75_p0901 or Y75_p1353 or Y75_p2176

200. Octanoate transport via diffusion (extracellular to periplasm)
   octanoate (n-C8:0) [extracellular] <=> octanoate (n-C8:0) [periplasm]
   Genes: Y75_p0232 or Y75_p0901 or Y75_p1353 or Y75_p2176

201. Ornithine transport via diffusion (extracellular to periplasm)
   Ornithine [extracellular] <=> Ornithine [periplasm]
   Genes: Y75_p0232 or Y75_p0901 or Y75_p1353 or Y75_p2176

202. Orotate transport via diffusion (extracellular to periplasm)
   Orotate [extracellular] <=> Orotate [periplasm]
   Genes: Y75_p2176 or Y75_p1353 or Y75_p0901 or Y75_p0232

203. Phenethylacetaldehyde transport via diffusion (extracellular to periplasm)
   Phenylacetaldehyde [extracellular] <=> Phenylacetaldehyde [periplasm]
   Genes: Y75_p0232 or Y75_p0901 or Y75_p1353 or Y75_p2176

204. Phenethylamine transport via diffusion (extracellular to periplasm)
   Phenethylamine [extracellular] <=> Phenethylamine [periplasm]
   Genes: Y75_p0232 or Y75_p0901 or Y75_p1353 or Y75_p2176

205. L-phenylalanine transport via diffusion (extracellular to periplasm)
   L-Phenylalanine [extracellular] <=> L-Phenylalanine [periplasm]
   Genes: Y75_p0232 or Y75_p0901 or Y75_p1353 or Y75_p2176

206. Phosphate transport via diffusion (extracellular to periplasm)
   Phosphate [extracellular] <=> Phosphate [periplasm]
   Genes: Y75_p0232 or Y75_p0901 or Y75_p1353 or Y75_p2176

207. Pantothenate transport via diffusion (extracellular to periplasm)
   (R)-Pantothenate [extracellular] <=> (R)-Pantothenate [periplasm]
   Genes: Y75_p0232 or Y75_p0901 or Y75_p1353 or Y75_p2176

208. Propanal transport via diffusion (extracellular to periplasm)
   Propanal [extracellular] <=> Propanal [periplasm]
   Genes: Y75_p0232 or Y75_p0901 or Y75_p1353 or Y75_p2176

209. Propionate transport via diffusion
   Propionate (n-C3:0) [extracellular] <=> Propionate (n-C3:0) [periplasm]
   Genes: Y75_p1353 or Y75_p0901 or Y75_p2176 or Y75_p0232

210. 3-phenylpropionate transport via diffusion (extracellular to periplasm)
   Phenylpropanoate [extracellular] <=> Phenylpropanoate [periplasm]
   Genes: Y75_p0232 or Y75_p0901 or Y75_p1353 or Y75_p2176

211. Phosphonate transport via diffusion (extracellular to periplasm)
   Phosphonate [extracellular] <=> Phosphonate [periplasm]
   Genes: Y75_p0232 or Y75_p0901 or Y75_p1353 or Y75_p2176

212. L-Prolinylglycine transport via diffusion (extracellular to periplasm)
   L-Prolinylglycine [extracellular] <=> L-Prolinylglycine [periplasm]
   Genes: Y75_p0232 or Y75_p0901 or Y75_p1353 or Y75_p2176

213. L-proline transport via diffusion (extracellular to periplasm)
   L-Proline [extracellular] <=> L-Proline [periplasm]
   Genes: Y75_p1353 or Y75_p2176 or Y75_p0232 or Y75_p0901

214. Psicoselysine transporter via diffusion (extracellular)
   psicoselysine [extracellular] <=> psicoselysine [periplasm]
   Genes: Y75_p2176 or Y75_p1353 or Y75_p0232 or Y75_p0901

215. Phospho-L-serine transport via diffusion (extracellular to periplasm)
   O-Phospho-L-serine [extracellular] <=> O-Phospho-L-serine [periplasm]
   Genes: Y75_p0232 or Y75_p0901 or Y75_p1353 or Y75_p2176

216. Putrescine transport via diffusion (extracellular to periplasm)
   Putrescine [extracellular] <=> Putrescine [periplasm]
   Genes: Y75_p0232 or Y75_p0901 or Y75_p1353 or Y75_p2176

217. Pyridoxamine transport via diffusion (extracellular)
   Pyridoxamine [extracellular] <=> Pyridoxamine [periplasm]
   Genes: Y75_p2176 or Y75_p0901 or Y75_p1353 or Y75_p0232

218. Pyridoxine transport via diffusion (extracellular)
   Pyridoxine [extracellular] <=> Pyridoxine [periplasm]
   Genes: Y75_p2176 or Y75_p0901 or Y75_p1353 or Y75_p0232

219. Pyridoxal transport via diffusion (extracellular)
   Pyridoxal [extracellular] <=> Pyridoxal [periplasm]
   Genes: Y75_p2176 or Y75_p0901 or Y75_p1353 or Y75_p0232

220. Pyruvate transport via diffusion (extracellular to periplasm)
   Pyruvate [extracellular] <=> Pyruvate [periplasm]
   Genes: Y75_p0232 or Y75_p0901 or Y75_p1353 or Y75_p2176

221. Quinate transport via diffusion (extracellular to periplasm)
   Quinate [extracellular] <=> Quinate [periplasm]
   Genes: Y75_p2176 or Y75_p1353 or Y75_p0232 or Y75_p0901

222. Ribose 5-phosphate transport via diffusion (extracellular to periplasm)
   alpha-D-Ribose 5-phosphate [extracellular] <=> alpha-D-Ribose 5-phosphate [periplasm]
   Genes: Y75_p0232 or Y75_p0901 or Y75_p1353 or Y75_p2176

223. Ribose transport via diffusion (extracellular to periplasm)
   D-Ribose [extracellular] <=> D-Ribose [periplasm]
   Genes: Y75_p0232 or Y75_p0901 or Y75_p1353 or Y75_p2176

224. L-rhamnose transport via diffusion (extracellular to periplasm)
   L-Rhamnose [extracellular] <=> L-Rhamnose [periplasm]
   Genes: Y75_p2176 or Y75_p0232 or Y75_p0901 or Y75_p1353

225. D-sorbitol transport via diffusion (extracellular to periplasm)
   D-Sorbitol [extracellular] <=> D-Sorbitol [periplasm]
   Genes: Y75_p0232 or Y75_p0901 or Y75_p1353 or Y75_p2176

226. Selenate transport via diffusion (extracellular to periplasm)
   Selenate [extracellular] <=> Selenate [periplasm]
   Genes: Y75_p1353 or Y75_p0901 or Y75_p2176 or Y75_p0232

227. L-serine transport via diffusion (extracellular to periplasm)
   L-Serine [extracellular] <=> L-Serine [periplasm]
   Genes: Y75_p0232 or Y75_p0901 or Y75_p1353 or Y75_p2176

228. Shikimate transport via diffusion (extracellular to periplasm)
   Shikimate [extracellular] <=> Shikimate [periplasm]
   Genes: Y75_p0232 or Y75_p0901 or Y75_p1353 or Y75_p2176

229. Selenite transport via diffusion (extracellular to periplasm)
   selenite [extracellular] <=> selenite [periplasm]
   Genes: Y75_p1353 or Y75_p0901 or Y75_p2176 or Y75_p0232

230. SO2 transport via diffusion (extracellular to periplasm)
   sulfur dioxide [extracellular] <=> sulfur dioxide [periplasm]
   Genes: Y75_p0232 or Y75_p0901 or Y75_p1353 or Y75_p2176

231. Sulfite transport via diffusion (extracellular to periplasm)
   Sulfite [extracellular] <=> Sulfite [periplasm]
   Genes: Y75_p0232 or Y75_p0901 or Y75_p1353 or Y75_p2176

232. Sulfate transport via diffusion (extracellular to periplasm)
   Sulfate [extracellular] <=> Sulfate [periplasm]
   Genes: Y75_p0232 or Y75_p0901 or Y75_p1353 or Y75_p2176

233. Spermidine transport via diffusion (extracellular to periplasm)
   Spermidine [extracellular] <=> Spermidine [periplasm]
   Genes: Y75_p0232 or Y75_p0901 or Y75_p1353 or Y75_p2176

234. Succinate transport via diffusion (extracellular to periplasm)
   Succinate [extracellular] <=> Succinate [periplasm]
   Genes: Y75_p0232 or Y75_p0901 or Y75_p1353 or Y75_p2176

235. Sucrose transport transport via diffusion (extracellular to periplasm)
   Sucrose [extracellular] <=> Sucrose [periplasm]
   Genes: Y75_p0232 or Y75_p0901 or Y75_p1353 or Y75_p2176

236. Sulfoaceate transport via diffusion (extracellular to periplasm)
   sulfoacetate [extracellular] <=> sulfoacetate [periplasm]
   Genes: Y75_p1353 or Y75_p2176 or Y75_p0232 or Y75_p0901

237. D-tartrate transport via diffusion (extracellular to periplasm)
   D-tartrate [extracellular] <=> D-tartrate [periplasm]
   Genes: Y75_p1353 or Y75_p2176 or Y75_p0232 or Y75_p0901

238. Tartrate transport via diffusion (extracellular to periplasm)
   L-tartrate [extracellular] <=> L-tartrate [periplasm]
   Genes: Y75_p0232 or Y75_p0901 or Y75_p1353 or Y75_p2176

239. Taurine transport via diffusion (extracellular to periplasm)
   Taurine [extracellular] <=> Taurine [periplasm]
   Genes: Y75_p0232 or Y75_p0901 or Y75_p1353 or Y75_p2176

240. Thiocyanate transport via diffusion (extracellular to periplasm)
   Thiocyanate [extracellular] <=> Thiocyanate [periplasm]
   Genes: Y75_p0232 or Y75_p0901 or Y75_p1353 or Y75_p2176

241. Thymidine transport via diffusion (extracellular to periplasm)
   Thymidine [extracellular] <=> Thymidine [periplasm]
   Genes: Y75_p0232 or Y75_p0901 or Y75_p1353 or Y75_p2176

242. Thiamine transport via diffusion (extracellular to periplasm)
   Thiamin [extracellular] <=> Thiamin [periplasm]
   Genes: Y75_p0232 or Y75_p0901 or Y75_p1353 or Y75_p2176

243. Phospho-L-threonine transport via diffusion (extracellular to periplasm)
   L-Threonine O-3-phosphate [extracellular] <=> L-Threonine O-3-phosphate [periplasm]
   Genes: Y75_p0232 or Y75_p0901 or Y75_p1353 or Y75_p2176

244. L-threonine transport via diffusion (extracellular to periplasm)
   L-Threonine [extracellular] <=> L-Threonine [periplasm]
   Genes: Y75_p0232 or Y75_p0901 or Y75_p1353 or Y75_p2176

245. Thymine transport via diffusion (extracellular to periplasm)
   Thymine [extracellular] <=> Thymine [periplasm]
   Genes: Y75_p0901 or Y75_p1353 or Y75_p2176 or Y75_p0232

246. Trimethylamine N-oxide transport via diffusion (extracellular to periplasm)
   Trimethylamine N-oxide [extracellular] <=> Trimethylamine N-oxide [periplasm]
   Genes: Y75_p0232 or Y75_p0901 or Y75_p1353 or Y75_p2176

247. Trimethylamine transport via diffusion (extracellular to periplasm)
   trimethylamine [extracellular] <=> trimethylamine [periplasm]
   Genes: Y75_p0232 or Y75_p0901 or Y75_p1353 or Y75_p2176

248. Trehalose transport via diffusion (extracellular to periplasm)
   Trehalose [extracellular] <=> Trehalose [periplasm]
   Genes: Y75_p0232 or Y75_p0901 or Y75_p1353 or Y75_p2176

249. L-tryptophan transport via diffusion (extracellular to periplasm)
   L-Tryptophan [extracellular] <=> L-Tryptophan [periplasm]
   Genes: Y75_p0232 or Y75_p0901 or Y75_p1353 or Y75_p2176

250. Thiosulfate transport via diffusion (extracellular to periplasm)
   Thiosulfate [extracellular] <=> Thiosulfate [periplasm]
   Genes: Y75_p0232 or Y75_p0901 or Y75_p1353 or Y75_p2176

251. Tetracycline transport via diffusion (extracellular to periplasm)
   tetracycline [extracellular] <=> tetracycline [periplasm]
   Genes: Y75_p1353 or Y75_p2176 or Y75_p0901 or Y75_p0232

252. Tungstate transport via diffusion (extracellular to periplasm)
   tungstate [extracellular] <=> tungstate [periplasm]
   Genes: Y75_p2176 or Y75_p1353 or Y75_p0232 or Y75_p0901

253. Tyramine transport via diffusion (extracellular to periplasm)
   Tyramine [extracellular] <=> Tyramine [periplasm]
   Genes: Y75_p0232 or Y75_p0901 or Y75_p1353 or Y75_p2176

254. Phopho-L-tyrosine transport via diffusion (extracellular to periplasm)
   Phosphotyrosine [extracellular] <=> Phosphotyrosine [periplasm]
   Genes: Y75_p2176 or Y75_p0232 or Y75_p0901 or Y75_p1353

255. L-tyrosine transport via diffusion (extracellular to periplasm)
   L-Tyrosine [extracellular] <=> L-Tyrosine [periplasm]
   Genes: Y75_p0232 or Y75_p0901 or Y75_p1353 or Y75_p2176

256. UDP-N-acetyl-D-glucosamine transport via diffusion (extracellular to periplasm)
   UDP-N-acetyl-D-glucosamine [extracellular] <=> UDP-N-acetyl-D-glucosamine [periplasm]
   Genes: Y75_p0232 or Y75_p0901 or Y75_p1353 or Y75_p2176

257. UDP-N-acetyl-D-galactosamine transport via diffusion (extracellular to periplasm)
   UDP-N-acetyl-D-galactosamine [extracellular] <=> UDP-N-acetyl-D-galactosamine [periplasm]
   Genes: Y75_p0232 or Y75_p0901 or Y75_p1353 or Y75_p2176

258. UDPgalactose transport via diffusion (extracellular to periplasm)
   UDPgalactose [extracellular] <=> UDPgalactose [periplasm]
   Genes: Y75_p0232 or Y75_p0901 or Y75_p1353 or Y75_p2176

259. UDP-D-glucuronate transport via diffusion (extracellular to periplasm)
   UDP-D-glucuronate [extracellular] <=> UDP-D-glucuronate [periplasm]
   Genes: Y75_p0232 or Y75_p0901 or Y75_p1353 or Y75_p2176

260. UDPglucose transport via diffusion (extracellular to periplasm)
   UDPglucose [extracellular] <=> UDPglucose [periplasm]
   Genes: Y75_p0232 or Y75_p0901 or Y75_p1353 or Y75_p2176

261. UMP transport via diffusion (extracellular to periplasm)
   UMP [extracellular] <=> UMP [periplasm]
   Genes: Y75_p0901 or Y75_p1353 or Y75_p2176 or Y75_p0232

262. Uracil transport via diffusion (extracellular to periplasm)
   Uracil [extracellular] <=> Uracil [periplasm]
   Genes: Y75_p0232 or Y75_p0901 or Y75_p1353 or Y75_p2176

263. Urea transport via diffusion (extracellular to periplasm)
   Urea [extracellular] <=> Urea [periplasm]
   Genes: Y75_p0232 or Y75_p0901 or Y75_p1353 or Y75_p2176

264. L-valine transport via diffusion (extracellular to periplasm)
   L-Valine [extracellular] <=> L-Valine [periplasm]
   Genes: Y75_p0232 or Y75_p0901 or Y75_p1353 or Y75_p2176

265. Xanthine transport via diffusion (extracellular to periplasm)
   Xanthine [extracellular] <=> Xanthine [periplasm]
   Genes: Y75_p0232 or Y75_p0901 or Y75_p1353 or Y75_p2176

266. XMP transport via diffusion (extracellular to periplasm)
   Xanthosine 5'-phosphate [extracellular] <=> Xanthosine 5'-phosphate [periplasm]
   Genes: Y75_p0232 or Y75_p0901 or Y75_p1353 or Y75_p2176

267. Xanthosine transport via diffusion (extracellular to periplasm)
   Xanthosine [extracellular] <=> Xanthosine [periplasm]
   Genes: Y75_p0232 or Y75_p0901 or Y75_p1353 or Y75_p2176

268. L-xylulose transport via diffusion (extracellular to periplasm)
   L-Xylulose [extracellular] <=> L-Xylulose [periplasm]
   Genes: Y75_p0232 or Y75_p0901 or Y75_p1353 or Y75_p2176

269. D-xylose transport via diffusion (extracellular to periplasm)
   D-Xylose [extracellular] <=> D-Xylose [periplasm]
   Genes: Y75_p0232 or Y75_p0901 or Y75_p1353 or Y75_p2176

270. Zinc (Zn+2) transport via diffusion (extracellular to periplasm)
   Zinc [extracellular] <=> Zinc [periplasm]
   Genes: Y75_p0232 or Y75_p0901 or Y75_p1353 or Y75_p2176

271. D-arabinose transport via diffusion (extracellular to periplasm)
   D-Arabinose [extracellular] <=> D-Arabinose [periplasm]
   Genes: Y75_p0232 or Y75_p0901 or Y75_p1353 or Y75_p2176

Subsystem: Transport, Outer Membrane Porin